AGORA2 Salmonella enterica subsp enterica serovar Newport str CVM 35199: Pyrimidine catabolism
Organism: Salmonella enterica subsp enterica serovar Newport str CVM 35199
16 reactions and 20 genes.

1. ATP:2-deoxy-5-hydroxymethylcytidine-5-diphosphate phosphotransferase (2DOHMC5DPT)
   2-Deoxy-5-hydroxymethylcytidine-5-diphosphate + ATP <=> 2-Deoxy-5-hydroxymethylcytidine-5-triphosphate + ADP  (cytosol)
   Genes: WP_000963846.1

2. Cytosine Deaminase (CSND), EC 3.5.4.1
   cytosine + H2O + H+ => Ammonium + uracil  (cytosol)
   Genes: SEEN199_RS32085 or WP_001180683.1
   Rhea 20608; KEGG R00974; MetaNetX MNXR96927

3. Pyrimidine-Nucleoside Phosphorylase (Uracil) (PYNP2r), EC 2.4.2.2, 2.4.2.3
   phosphate + Uridine <=> alpha-D-Ribose 1-phosphate + uracil  (cytosol)
   Genes: SEEN199_RS24310 or WP_000045169.1
   Rhea 24391; KEGG R01876; MetaNetX MNXR103377

4. dCTP aminohydrolase (dUMP-forming) (DCTPAH)
   dCTP + 2 H2O => dUMP + Ammonium + Diphosphate  (cytosol)
   Genes: SEEN199_RS28260 or WP_000553526.1
   MetaNetX MNXR93919

5. 5-Nucleotidase (dUMP) (NTD1), EC 3.1.3.5, 3.1.3.89
   dUMP + H2O => Deoxyuridine + phosphate  (cytosol)
   Genes: (SEEN199_RS39065 or SEEN199_RS25390 or SEEN199_RS35880) or SEEN199_RS29220
   Rhea 29358; KEGG R02102; MetaNetX MNXR102028

6. Dihydropyrimidinase (5, 6-Dihydrouracil) (DHPM1), EC 3.5.2.2
   5,6-dihydrouracil + H2O => N-carbamoyl-beta-alaninate + H+  (cytosol)
   Genes: SEEN199_RS30230
   Rhea 16124; KEGG R02269; MetaNetX MNXR97432

7. Dihydropyrimidinase (Dihydrothymine) (DHPM2), EC 3.5.2.2
   5,6-dihydrothymine + H2O => 3-Ureidoisobutyrate + H+  (cytosol)
   Genes: SEEN199_RS30230
   MetaNetX MNXR97433

8. DUTP Diphosphatase (DUTPDP), EC 3.6.1.-, 3.6.1.23, 3.6.1.9
   dUTP + H2O => dUMP + H+ + Diphosphate  (cytosol)
   Genes: (WP_000976078.1 or SEEN199_RS29715) or (SEEN199_RS32720 or WP_001281933.1 or WP_001520197.1)
   Rhea 10251; KEGG R02100; MetaNetX MNXR97822

9. 5-Methylcytosine aminohydrolase (MCSNAH1r), EC 3.5.4.1
   5-Methylcytosine + H2O + H+ => Ammonium + Thymine  (cytosol)
   Genes: SEEN199_RS32085 or WP_001180683.1
   MetaNetX MNXR83288

10. Thymidine Phosphorylase (TMDPP), EC 2.4.2.2, 2.4.2.4
   phosphate + Thymidine <=> 2-Deoxy-D-ribose 1-phosphate + Thymine  (cytosol)
   Genes: SEEN199_RS39390 or WP_000477838.1
   KEGG R01570; MetaNetX MNXR104887

11. 5-Nucleotidase (UMP) (NTD2), EC 3.1.3.5
   H2O + UMP => phosphate + Uridine  (cytosol)
   Genes: SEEN199_RS35880 or SEEN199_RS39065 or SEEN199_RS25390
   Rhea 29362; KEGG R00963; MetaNetX MNXR102032

12. 5-Nucleotidase (dCMP) (NTD3), EC 3.1.3.5, 3.1.3.89
   dCMP + H2O => Deoxycytidine + phosphate  (cytosol)
   Genes: SEEN199_RS35880 or SEEN199_RS25390 or SEEN199_RS39065
   Rhea 29366; KEGG R01664; MetaNetX MNXR102033

13. Deoxycytidine Deaminase (DCYTD), EC 3.5.4.5
   Deoxycytidine + H2O + H+ => Deoxyuridine + Ammonium  (cytosol)
   Genes: (SEEN199_RS28260 or WP_000553526.1) or SEEN199_RS35650
   Rhea 13436; KEGG R02485; MetaNetX MNXR97207

14. 5-Nucleotidase (CMP) (NTD4), EC 3.1.3.5, 3.1.3.91
   CMP + H2O => Cytidine + phosphate  (cytosol)
   Genes: SEEN199_RS25390 or SEEN199_RS39065 or SEEN199_RS35880
   Rhea 29370; KEGG R00511; MetaNetX MNXR102034

15. Cytidine Deaminase (CYTD), EC 3.5.4.5
   Cytidine + H2O + H+ => Ammonium + Uridine  (cytosol)
   Genes: (WP_000553526.1 or SEEN199_RS28260) or SEEN199_RS35650
   Rhea 16072; KEGG R01878; MetaNetX MNXR97039

16. 5-Nucleotidase (dTMP) (NTD5), EC 3.1.3.35, 3.1.3.5, 3.1.3.89
   dTMP + H2O => phosphate + Thymidine  (cytosol)
   Genes: SEEN199_RS35880 or SEEN199_RS39065 or SEEN199_RS25390
   Rhea 11083; KEGG R01569; MetaNetX MNXR102035

Genes: WP_000963846.1, SEEN199_RS32085, WP_001180683.1, WP_000553526.1, SEEN199_RS28260, SEEN199_RS35650, SEEN199_RS30230, WP_000976078.1, SEEN199_RS29715, SEEN199_RS32720, WP_001281933.1, WP_001520197.1, SEEN199_RS39065, SEEN199_RS25390, SEEN199_RS35880, SEEN199_RS29220, SEEN199_RS24310, WP_000045169.1, SEEN199_RS39390, WP_000477838.1